Path2Models BMID000000141154: Purine metabolism
Organism: Haemophilus parainfluenzae (strain T3T1)
89 reactions and 96 genes.
The model assigns no subsystems; reactions are grouped by the KEGG pathway of their KEGG reaction, so a group may be only a fragment of its pathway. Arrows are two-way because the pipeline did not curate directions.

reaction | equation | compartment | EC | gene rule | PMID
MNXR4545_i: ATP:pyruvate 2-O-phosphotransferase | pyruvate + ATP <-> H(+) + ADP + phosphoenolpyruvate | intracellular | 2.7.1.40 | PARA_15110 or PARA_02700 or MetaCyc_GH07_1548_MONOMER | -
MNXR59149_i: GTP:pyruvate 2-O-phosphotransferase | H(+) + pyruvate + GTP <-> H(+) + GDP(2-) + phosphoenolpyruvate | intracellular | 2.7.1.40 | PARA_15110 or PARA_02700 | -
MNXR55888_i: 2'-Deoxyguanosine 5'-diphosphate:oxidized-thioredoxin 2'-oxidoreductase | thioredoxin + GDP(2-) <-> thioredoxin disulfide + H2O + dGDP | intracellular | 1.17.4.1 | PARA_18200 or PARA_18220 or MetaCyc_GH07_1867_MONOMER | -
MNXR55214_i: ATP:dGMP phosphotransferase | dGDP + ADP <-> ATP + dGMP(2-) | intracellular | 2.7.4.12, 2.7.4.8 | PARA_20010 | -
MNXR3881_i: 2'-Deoxyguanosine 5'-monophosphate phosphohydrolase | H2O + dGMP(2-) <-> 2'-deoxyguanosine + phosphate | intracellular | 3.1.3.2, 3.1.3.31, 3.1.3.5, 3.1.3.6, 3.6.1.11 | PARA_07480 or PARA_12590 or PARA_19490 | -
MNXR4525_i: Deoxyguanosine:orthophosphate ribosyltransferase | guanine + 2-deoxy-alpha-D-ribose 1-phosphate(2-) <-> 2'-deoxyguanosine + phosphate | intracellular | 2.4.2.1, 2.4.2.4 | PARA_07770 | -
MNXR3905_i: dGTP triphosphohydrolase | H2O + dGTP(3-) <-> H(+) + triphosphate(4-) + 2'-deoxyguanosine | intracellular | 3.1.5.1 | PARA_15850 | -
MNXR1527_i: ATP:deoxyguanosine 5'-phosphotransferase | H(+) + dGMP(2-) + ADP <-> ATP + 2'-deoxyguanosine | intracellular | 2.7.1.113, 2.7.1.74 | PARA_07480 or PARA_12590 or PARA_19490 | -
MNXR3894_i: 2'-Deoxyguanosine 5'-triphosphate diphosphohydrolase | H2O + dGTP(3-) <-> H(+) + diphosphate(3-) + dGMP(2-) | intracellular | 3.5.4.25, 3.6.1.-, 3.6.1.19, 3.6.1.23, 3.6.1.55, 3.6.1.56 | PARA_03100 | -
MNXR55597_i: 5-phosphoribosylamine:diphosphate phospho-alpha-D-ribosyltransferase (glutamate-amidating) | H2O + L-glutamine zwitterion + 5-phosphoribosyl diphosphate <-> diphosphate(3-) + 5-phosphonato-D-ribosylaminium(1-) + L-glutamate | intracellular | 2.4.2.14 | PARA_17210 or MetaCyc_GH07_1760_MONOMER | -
MNXR32727_i: Xanthosine-5'-phosphate:L-glutamine amido-ligase (AMP-forming) | H2O + 5'-xanthylate(2-) + ATP + L-glutamine zwitterion <-> 2 H(+) + diphosphate(3-) + GMP(3-) + AMP + L-glutamate | intracellular | 6.3.4.1, 6.3.5.2 | PARA_13950 or MetaCyc_GH07_1428_MONOMER | -
MNXR55855_i: 5'-Phosphoribosylformylglycinamide:L-glutamine amido-ligase (ADP-forming) | H2O + ATP + L-glutamine zwitterion + N(2)-formyl-N(1)-(5-phospho-D-ribosyl)glycinamide(2-) <-> H(+) + 2-(Formamido)-N1-(5-prime-phosphoribosyl)acetamidine + ADP + L-glutamate + phosphate | intracellular | 6.3.5.3 | PARA_07570 or MetaCyc_GH07_773_MONOMER | -
MNXR55853_i: 2-(Formamido)-N1-(5-phosphoribosyl)acetamidine cyclo-ligase (ADP-forming) | H(+) + ATP + 2-(Formamido)-N1-(5-prime-phosphoribosyl)acetamidine <-> H(+) + 5-amino-1-(5-phosphonato-D-ribosyl)imidazol-3-ium + ADP + phosphate | intracellular | 6.3.3.1 | PARA_10550 or MetaCyc_GH07_1083_MONOMER | -
MNXR590_i: 5-amino-1-(5-phospho-D-ribosyl)imidazole:carbon-dioxide ligase (ADP-forming) | 2 H(+) + 5-carboxylatoamino-1-(5-O-phosphonato-D-ribosyl)imidazole(3-) + ADP + phosphate <-> ATP + 5-amino-1-(5-phosphonato-D-ribosyl)imidazol-3-ium + bicarbonate | intracellular | 6.3.4.18 | PARA_16680 or MetaCyc_GH07_1707_MONOMER | -
MNXR592_i: 1-(5-phospho-D-ribosyl)-5-amino-4-imidazolecarboxylate carboxy-lyase | 2 H(+) + 5-amino-1-(5-phosphonato-D-ribosyl)imidazole-4-carboxylate <-> CO(2) + 5-amino-1-(5-phosphonato-D-ribosyl)imidazol-3-ium | intracellular | 4.1.1.21 | - | -
MNXR1064_i: ATP:carbamate phosphotransferase | 2 H(+) + carbamoyl phosphate(2-) + ADP <-> CO(2) + NH4(+) + ATP | intracellular | 2.7.2.2 | - | -
MNXR2788_i: Xanthosine-5'-phosphate:ammonia ligase (AMP-forming) | 2 H(+) + diphosphate(3-) + GMP(3-) + AMP <-> NH4(+) + 5'-xanthylate(2-) + ATP | intracellular | 6.3.4.1, 6.3.5.2 | PARA_13950 or MetaCyc_GH07_1428_MONOMER | -
MNXR466_i: Adenosine aminohydrolase | H(+) + H2O + adenosine <-> NH4(+) + inosine | intracellular | 3.5.4.4 | - | -
MNXR3873_i: Inosine 5'-monophosphate phosphohydrolase | inosine + phosphate <-> IMP(2-) + H2O | intracellular | 3.1.3.1, 3.1.3.31, 3.1.3.5 | PARA_07480 or PARA_12590 or PARA_19490 or MetaCyc_GH07_1290_MONOMER | -
MNXR54990_i: IMP:L-aspartate ligase (GDP-forming) | H(+) + IMP(2-) + L-aspartate(1-) + GTP <-> 2 H(+) + GDP(2-) + N(6)-(1,2-dicarboxylatoethyl)-AMP(4-) + phosphate | intracellular | 6.3.4.4 | PARA_14690 or MetaCyc_GH07_1505_MONOMER | -
MNXR514_i: N6-(1,2-dicarboxyethyl)AMP AMP-lyase (fumarate-forming) | AMP + fumarate(2-) <-> N(6)-(1,2-dicarboxylatoethyl)-AMP(4-) | intracellular | 4.3.2.2 | PARA_07710 or MetaCyc_GH07_787_MONOMER | -
MNXR55568_i: ATP:GMP phosphotransferase | H(+) + GMP(3-) + ATP <-> GDP(2-) + ADP | intracellular | 2.7.4.8 | PARA_20010 or MetaCyc_GH07_2056_MONOMER | -
MNXR55843_i: guanosine-3',5'-bis(diphosphate) 3'-diphosphohydrolase | H(+) + guanosine 3',5'-bis(diphosphate) + H2O <-> diphosphate(3-) + GDP(2-) | intracellular | 3.1.7.2 | PARA_19990 or MetaCyc_GH07_2054_MONOMER | -
MNXR59154_i: polyribonucleotide:phosphate guanylyltransferase | A 3'-phosphopolynucleotide + phosphate <-> GDP(2-) + A 3'-phosphopolynucleotide | intracellular | 2.7.7.8 | PARA_01880 | -
MNXR59152_i: polyribonucleotide:phosphate adenylyltransferase | A 3'-phosphopolynucleotide + phosphate <-> A 3'-phosphopolynucleotide + ADP | intracellular | 2.7.7.8 | PARA_01880 | -
MNXR59150_i: ATP:polynucleotide adenylyltransferase | ATP + A 3'-phosphopolynucleotide <-> diphosphate(3-) + A 3'-phosphopolynucleotide | intracellular | 2.7.7.19, 2.7.7.48, 2.7.7.6 | PARA_07140 or PARA_08260 or PARA_08270 or PARA_20000 | -
MNXR59156_i: GTP:RNA guanylyltransferase (DNA-directed) | A 3'-phosphopolynucleotide + GTP <-> diphosphate(3-) + A 3'-phosphopolynucleotide | intracellular | 2.7.7.48, 2.7.7.6 | PARA_07140 or PARA_08260 or PARA_08270 or PARA_20000 | -
MNXR485_i: ATP diphosphate-lyase (cyclizing; 3',5'-cyclic-AMP-forming) | ATP <-> diphosphate(3-) + 3',5'-cyclic AMP(1-) | intracellular | 4.6.1.1 | PARA_04950 or MetaCyc_GH07_505_MONOMER | -
MNXR4127_i: adenosine 3',5'-phosphate 5'-nucleotidohydrolase | H2O + 3',5'-cyclic AMP(1-) <-> H(+) + AMP | intracellular | 3.1.4.17, 3.1.4.53 | MetaCyc_GH07_1351_MONOMER | -
MNXR14582_i: Deoxyadenosine 5'-triphosphate:DNA deoxynucleotidyltransferase (DNA-directed) | diphosphate(3-) + DNA <-> dATP + DNA | intracellular | 2.7.7.7 | PARA_00600 or PARA_01820 or PARA_02350 or PARA_05440 or PARA_05490 or PARA_13090 or PARA_13650 or PARA_19040 or PARA_19790 | -
MNXR4645_i: 2'-Deoxyadenosine 5'-triphosphate:oxydized-thioredoxin 2'-oxidoreductase | thioredoxin + ATP <-> thioredoxin disulfide + H2O + dATP | intracellular | 1.17.4.2 | PARA_12850 | -
MNXR55765_i: ATP:dADP phosphotransferase | ATP + dADP <-> dATP + ADP | intracellular | 2.7.4.6 | PARA_02700 or PARA_15110 or MetaCyc_GH07_270_MONOMER | -
MNXR59224_i: dATP:pyruvate 2-O-phosphotransferase | pyruvate + dATP <-> H(+) + dADP + phosphoenolpyruvate | intracellular | 2.7.1.40 | PARA_15110 or PARA_02700 | -
MNXR55886_i: 2'-Deoxyadenosine 5'-diphosphate:oxidized-thioredoxin 2'-oxidoreductase | thioredoxin + ADP <-> thioredoxin disulfide + H2O + dADP | intracellular | 1.17.4.1 | PARA_18200 or PARA_18220 or MetaCyc_GH07_1867_MONOMER | -
MNXR55198_i: ATP:dAMP phosphotransferase | dADP + ADP <-> ATP + dAMP | intracellular | 2.7.4.11, 2.7.4.3 | PARA_01310 | -
MNXR3879_i: 2'-Deoxyadenosine 5'-monophosphate phosphohydrolase | H2O + dAMP <-> 2'-deoxyadenosine + phosphate | intracellular | 3.1.3.5 | PARA_07480 or PARA_12590 or PARA_19490 | -
MNXR4523_i: Deoxyadenosine:orthophosphate ribosyltransferase | adenine + 2-deoxy-alpha-D-ribose 1-phosphate(2-) <-> 2'-deoxyadenosine + phosphate | intracellular | 2.4.2.1, 2.4.2.4 | PARA_07770 or MetaCyc_GH07_793_MONOMER | -
MNXR1405_i: ATP:deoxyadenosine 5'-phosphotransferase | H(+) + dAMP + ADP <-> ATP + 2'-deoxyadenosine | intracellular | 2.7.1.74, 2.7.1.76 | PARA_07480 or PARA_12590 or PARA_19490 | -
MNXR1403_i: Deoxyadenosine aminohydrolase | H(+) + H2O + 2'-deoxyadenosine <-> NH4(+) + 2'-deoxyinosine | intracellular | 3.5.4.17, 3.5.4.4 | - | -
MNXR4527_i: Deoxyinosine:orthophosphate ribosyltransferase | hypoxanthine + 2-deoxy-alpha-D-ribose 1-phosphate(2-) <-> phosphate + 2'-deoxyinosine | intracellular | 2.4.2.1, 2.4.2.4 | PARA_07770 | -
MNXR4647_i: 2'-Deoxyguanosine 5'-triphosphate:oxydized-thioredoxin 2'-oxidoreductase | thioredoxin + GTP <-> thioredoxin disulfide + H2O + dGTP(3-) | intracellular | 1.17.4.2 | PARA_12850 | -
MNXR55762_i: ATP:dGDP phosphotransferase | H(+) + ATP + dGDP <-> dGTP(3-) + ADP | intracellular | 2.7.4.6 | PARA_02700 or PARA_15110 or MetaCyc_GH07_270_MONOMER | -
MNXR14583_i: Deoxyguanosine 5'-triphosphate:DNA deoxynucleotidyltransferase (DNA-directed) | diphosphate(3-) + DNA <-> dGTP(3-) + DNA | intracellular | 2.7.7.7 | PARA_00600 or PARA_01820 or PARA_02350 or PARA_05440 or PARA_05490 or PARA_13090 or PARA_13650 or PARA_19040 or PARA_19790 | -
MNXR59293_i: dGTP:pyruvate 2-O-phosphotransferase | pyruvate + dGTP(3-) <-> H(+) + dGDP + phosphoenolpyruvate | intracellular | 2.7.1.40 | PARA_15110 or PARA_02700 | -
MNXR54984_i: AMP:diphosphate phospho-D-ribosyltransferase | adenine + 5-phosphoribosyl diphosphate <-> diphosphate(3-) + AMP | intracellular | 2.4.2.7, 2.4.2.8 | PARA_19050 or MetaCyc_GH07_1952_MONOMER | -
MNXR55640_i: IMP:diphosphate phospho-D-ribosyltransferase | hypoxanthine + 5-phosphoribosyl diphosphate <-> diphosphate(3-) + IMP(2-) | intracellular | 2.4.2.8 | PARA_13060 or MetaCyc_GH07_561_MONOMER or MetaCyc_GH07_1336_MONOMER | -
MNXR3100_i: IMP:NAD+ oxidoreductase | H(+) + NADH(2-) + 5'-xanthylate(2-) <-> IMP(2-) + H2O + NAD(+) | intracellular | 1.1.1.205 | PARA_13960 or MetaCyc_GH07_1429_MONOMER | -
MNXR3904_i: Inosine 5'-triphosphate pyrophosphohydrolase | H2O + ITP(3-) <-> H(+) + diphosphate(3-) + IMP(2-) | intracellular | 3.6.1.-, 3.6.1.19, 3.6.1.8 | PARA_03980 or PARA_03100 | -
MNXR3099_i: IMP 1,2-hydrolase (decyclizing) | IMP(2-) + H2O <-> 5-formamido-1-(5-phospho-D-ribosyl)imidazole-4-carboxamide(2-) | intracellular | 2.1.2.3, 3.5.4.10 | PARA_01660 or MetaCyc_GH07_165_MONOMER | -
MNXR588_i: 10-Formyltetrahydrofolate:5'-phosphoribosyl-5-amino-4-imidazolecarboxamide formyltransferase | 10-formyltetrahydrofolate(2-) + 5-amino-1-(5-phospho-D-ribosyl)imidazole-4-carboxamide(2-) <-> 5-formamido-1-(5-phospho-D-ribosyl)imidazole-4-carboxamide(2-) + (6S)-5,6,7,8-tetrahydrofolate | intracellular | 2.1.2.3 | PARA_01660 or PARA_06080 or PARA_10540 or MetaCyc_GH07_165_MONOMER | -
MNXR589_i: 5-formaminoimidazole-4-carboxamide-1-beta-D-ribofuranosyl 5'-monophosphate synthetase | ATP + 5-amino-1-(5-phospho-D-ribosyl)imidazole-4-carboxamide(2-) + formate <-> 5-formamido-1-(5-phospho-D-ribosyl)imidazole-4-carboxamide(2-) + ADP + phosphate | intracellular | 6.3.4.- | PARA_01660 | -
MNXR2551_i: 10-Formyltetrahydrofolate:5'-phosphoribosylglycinamide formyltransferase | H(+) + N(2)-formyl-N(1)-(5-phospho-D-ribosyl)glycinamide(2-) + (6S)-5,6,7,8-tetrahydrofolate <-> 10-formyltetrahydrofolate(2-) + N(1)-(5-phospho-D-ribosyl)glycinamide(1-) | intracellular | 2.1.2.2 | PARA_06080 or PARA_10540 or PARA_01660 or MetaCyc_GH07_1082_MONOMER | -
MNXR4421_i: 5-Phospho-D-ribosylamine:glycine ligase (ADP-forming) | H(+) + N(1)-(5-phospho-D-ribosyl)glycinamide(1-) + ADP + phosphate <-> glycine + ATP + 5-phosphonato-D-ribosylaminium(1-) | intracellular | 6.3.4.13 | PARA_01650 or MetaCyc_GH07_164_MONOMER | -
MNXR56494_i: 5'-Inosinate phosphoribohydrolase | hypoxanthine + D-ribose 5-phosphate <-> IMP(2-) + H2O | intracellular | 3.2.2.12 | PARA_13060 | -
MNXR56050_i: XMP:pyrophosphate phosphoribosyltransferase | 9H-xanthine + 5-phosphoribosyl diphosphate <-> diphosphate(3-) + 5'-xanthylate(2-) | intracellular | 2.4.2.22, 2.4.2.8 | PARA_13060 or PARA_05510 or MetaCyc_GH07_561_MONOMER | -
MNXR55611_i: GMP:diphosphate 5-phospho-alpha-D-ribosyltransferase | guanine + 5-phosphoribosyl diphosphate <-> diphosphate(3-) + GMP(3-) | intracellular | 2.4.2.22, 2.4.2.7, 2.4.2.8 | PARA_13060 or PARA_05510 or PARA_19050 or MetaCyc_GH07_561_MONOMER or MetaCyc_GH07_1336_MONOMER | -
MNXR3882_i: Guanosine 5'-monophosphate phosphohydrolase | guanosine + phosphate <-> GMP(3-) + H2O | intracellular | 3.1.3.1, 3.1.3.2, 3.1.3.25, 3.1.3.31, 3.1.3.5, 3.1.3.6, 3.6.1.11 | PARA_07480 or PARA_12590 or PARA_19490 or MetaCyc_GH07_1290_MONOMER | -
MNXR3897_i: GTP diphosphohydrolase (diphosphate-forming) | H2O + GTP <-> H(+) + diphosphate(3-) + GMP(3-) | intracellular | 3.5.4.25, 3.6.1.19, 3.6.1.55, 3.6.1.8, 3.6.1.9 | PARA_03980 or PARA_03100 | -
MNXR3896_i: XTP pyrophosphohydrolase | H(+) + diphosphate(3-) + 5'-xanthylate(2-) <-> XTP(3-) + H2O | intracellular | 3.6.1.-, 3.6.1.19 | PARA_03100 or MetaCyc_GH07_310_MONOMER | -
MNXR3901_i: ATP diphosphohydrolase (diphosphate-forming) | H2O + ATP <-> H(+) + diphosphate(3-) + AMP | intracellular | 3.6.1.8, 6.5.1.1, 6.5.1.3 | PARA_03980 | -
MNXR55792_i: 2'-Deoxyinosine-5'-triphosphate pyrophosphohydrolase | dITP + H2O <-> H(+) + diphosphate(3-) + dIMP | intracellular | 3.6.1.-, 3.6.1.19 | PARA_03100 or MetaCyc_GH07_310_MONOMER | -
MNXR2843_i: GTP diphosphate-lyase (cyclizing; 3',5'-cyclic-GMP-forming) | diphosphate(3-) + 3',5'-cyclic GMP(1-) <-> GTP | intracellular | 4.6.1.1, 4.6.1.2 | PARA_04950 | -
MNXR54985_i: 1-(5'-Phosphoribosyl)-5-amino-4-imidazolecarboxamide:pyrophosphate phosphoribosyltransferase | 5-phosphoribosyl diphosphate + 5-amino-4-imidazolecarboxyamide <-> diphosphate(3-) + 5-amino-1-(5-phospho-D-ribosyl)imidazole-4-carboxamide(2-) | intracellular | 2.4.2.7 | PARA_19050 | -
MNXR515_i: 1-(5'-Phosphoribosyl)-5-amino-4-(N-succinocarboxamide)-imidazole AMP-lyase | (2S)-2-[5-amino-1-(5-O-phosphonato-beta-D-ribosyl)imidazole-4-carboxamido]succinate <-> 5-amino-1-(5-phospho-D-ribosyl)imidazole-4-carboxamide(2-) + fumarate(2-) | intracellular | 4.3.2.2 | PARA_07710 or MetaCyc_GH07_787_MONOMER | -
MNXR3872_i: Xanthosine 5'-phosphate phosphohydrolase | H2O + 5'-xanthylate(2-) <-> xanthosine + phosphate | intracellular | 3.1.3.5 | PARA_07480 or PARA_12590 or PARA_19490 or MetaCyc_GH07_1290_MONOMER | -
MNXR4528_i: Xanthosine:orthophosphate ribosyltransferase | 9H-xanthine + alpha-D-ribose 1-phosphate(2-) <-> xanthosine + phosphate | intracellular | 2.4.2.-, 2.4.2.1 | PARA_07770 or MetaCyc_GH07_793_MONOMER | -
MNXR55757_i: ATP:GDP phosphotransferase | H(+) + GTP + ADP <-> ATP + GDP(2-) | intracellular | 2.7.4.6, 2.7.4.8 | PARA_02700 or PARA_15110 or MetaCyc_GH07_270_MONOMER | -
MNXR55786_i: GTP phosphohydrolase | H(+) + H2O + GTP <-> H(+) + GDP(2-) + phosphate | intracellular | 3.6.1.15, 3.6.1.3, 3.6.1.5, 3.6.5.-, 3.6.5.1, 3.6.5.2, 3.6.5.3, 3.6.5.4, 3.6.5.5, 3.6.5.6, 3.6.5.n1 | MetaCyc_GH07_52_MONOMER or MetaCyc_GH07_1099_MONOMER or MetaCyc_GH07_2040_MONOMER or MetaCyc_GH07_756_MONOMER | -
MNXR4526_i: inosine:phosphate alpha-D-ribosyltransferase | hypoxanthine + alpha-D-ribose 1-phosphate(2-) <-> inosine + phosphate | intracellular | 2.4.2.1, 2.4.2.15, 2.4.2.44 | PARA_07770 | -
MNXR55861_i: ATP:D-ribose-5-phosphate diphosphotransferase | H(+) + AMP + 5-phosphoribosyl diphosphate <-> ATP + D-ribose 5-phosphate | intracellular | 2.7.6.1 | PARA_14080 or MetaCyc_GH07_1445_MONOMER | -
MNXR54983_i: ADP-ribose ribophosphohydrolase | H2O + ADP-D-ribose <-> 2 H(+) + AMP + D-ribose 5-phosphate | intracellular | 3.6.1.-, 3.6.1.13, 3.6.1.21, 3.6.1.53 | PARA_13180 or PARA_07360 or MetaCyc_GH07_752_MONOMER or MetaCyc_GH07_1350_MONOMER | -
MNXR4425_i: 1-(5-Phosphoribosyl)-5-amino-4-carboxyimidazole:L-aspartate ligase (ADP-forming) | H(+) + (2S)-2-[5-amino-1-(5-O-phosphonato-beta-D-ribosyl)imidazole-4-carboxamido]succinate + ADP + phosphate <-> ATP + L-aspartate(1-) + 5-amino-1-(5-phosphonato-D-ribosyl)imidazole-4-carboxylate | intracellular | 6.3.2.6 | PARA_19180 or MetaCyc_GH07_1965_MONOMER | -
MNXR591_i: 5-carboxyamino-1-(5-phospho-D-ribosyl)imidazole carboxymutase | 5-amino-1-(5-phosphonato-D-ribosyl)imidazole-4-carboxylate <-> 5-carboxylatoamino-1-(5-O-phosphonato-D-ribosyl)imidazole(3-) | intracellular | 5.4.99.18 | PARA_16670 or MetaCyc_GH07_1706_MONOMER | -
MNXR883_i: ATP:ADP phosphatransferase | ATP + ADP <-> ATP + ADP | intracellular | 2.4.2.12, 2.7.4.6, 3.6.4.10 | PARA_02700 or PARA_15110 | -
MNXR479_i: ATP:AMP phosphotransferase | AMP + ATP <-> 2 ADP | intracellular | 2.7.4.3 | PARA_01310 or MetaCyc_GH07_130_MONOMER | -
MNXR55766_i: ATP:IDP phosphotransferase | H(+) + ATP + IDP <-> ITP(3-) + ADP | intracellular | 2.7.4.6 | PARA_02700 | -
MNXR55609_i: guanosine 3'-diphosphate 5'-triphosphate 5'-phosphohydrolase | 2 H(+) + guanosine 3',5'-bis(diphosphate) + phosphate <-> H(+) + guanosine 3'-diphosphate 5'-triphosphate + H2O | intracellular | 3.6.1.11, 3.6.1.40 | PARA_06130 or MetaCyc_GH07_623_MONOMER | -
MNXR55610_i: ATP:GTP 3'-diphosphotransferase | H(+) + AMP + guanosine 3'-diphosphate 5'-triphosphate <-> ATP + GTP | intracellular | 2.7.6.5 | PARA_02970 or MetaCyc_GH07_297_MONOMER or MetaCyc_GH07_2054_MONOMER | -
MNXR734_i: P1,P4-bis(5'-adenosyl)-tetraphosphate nucleotidebisphosphohydrolase | 2 H(+) + 2 ADP <-> P(1),P(4)-bis(5'-adenosyl) tetraphosphate(4-) + H2O | intracellular | 3.6.1.41 | PARA_09350 or MetaCyc_GH07_958_MONOMER | -
MNXR37_i: 2',3'-Cyclic GMP 3'-nucleotidohydrolase | H2O + 2',3'-cyclic GMP <-> H(+) + 3'-GMP | intracellular | 3.1.4.16 | PARA_03910 or PARA_05640 | -
MNXR36_i: 2',3'-Cyclic AMP 3'-nucleotidohydrolase | H2O + 2',3'-cyclic AMP <-> H(+) + 3'-AMP | intracellular | 3.1.4.16 | PARA_03910 or PARA_05640 | -
MNXR892_i: ATP phosphohydrolase | H2O + ATP <-> H(+) + ADP + phosphate | intracellular | 3.6.3.6 | PARA_03980 or MetaCyc_GH07_477_MONOMER or MetaCyc_GH07_332_MONOMER or MetaCyc_GH07_630_MONOMER | -
MNXR55758_i: ATP:dIDP phosphotransferase | dIDP + ATP <-> dITP + ADP | intracellular | 2.7.4.6 | PARA_02700 | -
MNXR513_i: ATP:adenylylsulfate 3'-phosphotransferase | H(+) + 3'-phosphoadenosine-5'-phosphosulfate + ADP <-> adenosine 5'-phosphosulfate + ATP | intracellular | 2.7.1.25 | PARA_07330 | -
MNXR486_i: ATP:adenosine 5'-phosphotransferase | H(+) + AMP + ADP <-> adenosine + ATP | intracellular | 2.7.1.20, 2.7.1.74 | PARA_07480 or PARA_12590 or PARA_19490 | -
MNXR3880_i: Adenosine 5'-monophosphate phosphohydrolase | adenosine + phosphate <-> AMP + H2O | intracellular | 3.1.3.1, 3.1.3.2, 3.1.3.31, 3.1.3.5, 3.1.3.6, 3.6.1.11, 3.6.1.5, 3.6.1.9 | PARA_07480 or PARA_12590 or PARA_19490 or MetaCyc_GH07_1290_MONOMER | -
MNXR4522_i: Adenosine:phosphate alpha-D-ribosyltransferase | adenosine + phosphate <-> adenine + alpha-D-ribose 1-phosphate(2-) | intracellular | 2.4.2.1, 2.4.2.28 | PARA_07770 or MetaCyc_GH07_793_MONOMER | -
MNXR56080_i: Adenosine ribohydrolase | H2O + adenosine <-> adenine + beta-D-ribose | intracellular | 3.2.2.1, 3.2.2.7, 3.2.2.8 | PARA_07770 | -
MNXR4524_i: guanosine:phosphate alpha-D-ribosyltransferase | guanine + alpha-D-ribose 1-phosphate(2-) <-> guanosine + phosphate | intracellular | 2.4.2.1, 2.4.2.15 | PARA_07770 | -